One subsystem of Alcanivorax-pacificus (paromita98/RECONSTRUCTION-OF-GENOME-SCALE-METABOLIC-MODEL), a genome-scale metabolic model of Isoalcanivorax pacificus: 4 reactions and 2 genes.

1. chorismate pyruvate-lyase (amino-accepting; anthranilate-forming), EC 4.1.3.27
   NH3 + Chorismate -> H2O + H+ + Pyruvate + Anthranilate  (cytosol)
   Genes: NZ_CP004387_1_3199567_3197945 and NZ_CP004387_1_3271473_3270019

2. Anthranilate:CoA ligase (AMP-forming), EC 6.2.1.32
   ATP + CoA + Anthranilate -> PPi + AMP + Anthranilyl-CoA  (cytosol)

3. Chorismate pyruvate-lyase (amino-accepting), EC 4.1.3.27
   L-Glutamine + Chorismate -> H+ + Pyruvate + L-Glutamate + Anthranilate  (cytosol)
   Genes: NZ_CP004387_1_3199567_3197945 and NZ_CP004387_1_3271473_3270019

4. N-Methylanthranilate:CoA ligase (AMP-forming), EC 6.2.1.32
   ATP + CoA + N-Methylanthranilate -> PPi + AMP + N-Methylanthraniloyl-CoA  (cytosol)

Subsystem: 4-hydroxy-2(1H)-quinolone biosynthesis